ModelinRefCondition_dgdg180_c (bgoli/cbmpy-dev): Oxidative Phosphorylation
Organism: an organism or community that the file does not name
16 reactions.
The model file names no subsystems; reactions are grouped by the subsystem or pathway that their identifiers have in BiGG, VMH, KEGG or MetaCyc, so a group may be only a fragment of its pathway.

reaction | equation | compartment | EC | gene rule | PMID
ATP synthase (four protons for one ATP) (periplasm) | 3 ADP [cytosol] + 3 Phosphate [cytosol] + 14 H+ [periplasm] -> 3 ATP [cytosol] + 11 H+ [cytosol] + 3 H2O [cytosol] | several | 3.6.3.14 | - | -
NAD(P)H dehydrogenase (plastoquinone-8 & 3 protons) (tilacoide) | 4 H+ [cytosol] + NADPH [cytosol] + Plastoquinone [thylakoid lumen] -> NADP+ [cytosol] + 3 H+ [thylakoid lumen] + Plastoquinol [thylakoid lumen] | several | - | - | -
NAD transhydrogenase | NAD+ + NADPH -> NADH + NADP+ | cytosol | 1.6.1.1, 1.6.1.2, 1.6.1.3 | - | -
thioredoxin reductase (NADPH) | H+ + NADPH + Oxidized thioredoxin -> NADP+ + Reduced thioredoxin | cytosol | 1.6.4.5, 1.8.1.9 | - | -
NAD(P)H dehydrogenase (plastoquinone-8 & 3 protons) (tilacoide) | 4 H+ [cytosol] + NADH [cytosol] + Plastoquinone [thylakoid lumen] -> NAD+ [cytosol] + 3 H+ [thylakoid lumen] + Plastoquinol [thylakoid lumen] | several | - | - | -
Succinate dehyrdogenase | Ubiquinone-8 [cytosol] + FADH2 [extracellular space] <-> Ubiquinol-8 [cytosol] + FAD [cytosol] | several | - | - | -
ATP synthetase(u) | 3 ADP [cytosol] + 3 Phosphate [cytosol] + 14 H+ [thylakoid lumen] -> 3 ATP [cytosol] + 11 H+ [cytosol] + 3 H2O [cytosol] | several | - | - | -
NADH dehydrogenase 2 (plastoquinone-8) (tilacoide) | H+ [cytosol] + NADH [cytosol] + Plastoquinone [thylakoid lumen] -> NAD+ [cytosol] + Plastoquinol [thylakoid lumen] | several | - | - | -
NADH dehydrogenase (ubiquinone-8 ) | H+ + NADH + Ubiquinone-8 -> NAD+ + Ubiquinol-8 | cytosol | - | - | -
NAD(P)H dehydrogenase (plastoquinone-8 & 3 protons) (periplasm) | 4 H+ [cytosol] + NADPH [cytosol] + Plastoquinone [periplasm] -> NADP+ [cytosol] + 3 H+ [periplasm] + Plastoquinol [periplasm] | several | - | - | -
cytochrome b6/f complex periplasm | 2 H+ [cytosol] + Plastoquinol [periplasm] + 2 Ferricytochrome c6 [periplasm] -> 4 H+ [periplasm] + Plastoquinone [periplasm] + 2 Ferrocytochrome c6 [periplasm] | several | - | - | -
cytochrome c oxidase, synechocystis (2 protons) | 4 H+ [cytosol] + 2 Ferrocytochrome c6 [periplasm] + 0.5 O2 [periplasm] -> 2 H+ [periplasm] + 2 Ferricytochrome c6 [periplasm] + H2O [periplasm] | several | - | - | -
NAD(P)H dehydrogenase (plastoquinone-8 & 3 protons) (periplasm) | 4 H+ [cytosol] + NADH [cytosol] + Plastoquinone [periplasm] -> NAD+ [cytosol] + 3 H+ [periplasm] + Plastoquinol [periplasm] | several | - | - | -
cytochrome oxidase bd (plastocianine-8_ 2 protons) (periplasm) | Plastoquinol + 0.5 O2 -> Plastoquinone + H2O | periplasm | - | - | -
cytochrome b6/f complex periplasm | 2 H+ [cytosol] + 2 Plastocyanin(Cu2+) [periplasm] + Plastoquinol [periplasm] -> 4 H+ [periplasm] + 2 Plastocyanin(Cu+) [periplasm] + Plastoquinone [periplasm] | several | - | - | -
cytochrome c oxidase, synechocystis (2 protons periplasm) | 4 H+ [cytosol] + 2 Plastocyanin(Cu+) [periplasm] + 0.5 O2 [periplasm] -> 2 H+ [periplasm] + 2 Plastocyanin(Cu2+) [periplasm] + H2O [periplasm] | several | - | - | -